One subsystem of Latilactobacillus_curvatus_ELA214388__testmultiplegenomes.RAST.fbamodel (TheMEMOLab/SalmonMicrobialGenomeAtlas_SMGA), a genome-scale metabolic model of Latilactobacillus curvatus: 8 reactions and 6 genes.
The model file names no subsystems; reactions are grouped by the subsystem or pathway that their identifiers have in BiGG, VMH, KEGG or MetaCyc, so a group may be only a fragment of its pathway.

- ATP + L-Lysine + UDP-N-acetylmuramoyl-L-alanyl-D-glutamate → ADP + Phosphate + H+ + UDP-N-acetylmuramoyl-L-alanyl-D-glutamyl-L-lysine in the cytosol_0. UDP N acetylmuramoyl L alanyl D glutamate L lysine gamma ligase ADP forming (EC 6.3.2.7), encoded by Latilactobacillus_curvatus_ELA214388__testmultiplegenomes.RAST.CDS.1405.
- ATP + Ala-Ala + UDP-N-acetylmuramoyl-L-alanyl-gamma-D-glutamyl-L-lysine → ADP + Phosphate + H+ + UDPMurAc(oyl-L-Ala-D-gamma-Glu-L-Lys-D-Ala-D-Ala) in the cytosol_0. UDP-N-acetylmuramoyl-L-alanyl-D-glutamyl-L-lysine:alanyl-D-alanine (EC 6.3.2.10), encoded by Latilactobacillus_curvatus_ELA214388__testmultiplegenomes.RAST.CDS.2059.
- Undecaprenylphosphate + UDPMurAc(oyl-L-Ala-D-gamma-Glu-L-Lys-D-Ala-D-Ala) ⇌ UMP + MurAc(oyl-L-Ala-D-gamma-Glu-L-Lys-D-Ala-D-Ala)-diphospho- undecaprenol in the cytosol_0. UDPMurAcoyl L Ala D gamma Glu L Lys D Ala D Ala undecaprenyl phosphate phospho N acetylmuramoyl pentapeptide transferase (EC 2.7.8.13), encoded by Latilactobacillus_curvatus_ELA214388__testmultiplegenomes.RAST.CDS.897.
- Undecaprenylphosphate + UDP-N-acetylmuramoyl-L-alanyl-D-glutamyl-6-carboxy-L-lysyl-D-alanyl- D-alanine ⇌ UMP + Undecaprenyl-diphospho-N-acetylmuramoyl-L-alanyl-D-glutamyl-meso-2-6-diaminopimeloyl-D-alanyl-D-alanine in the cytosol_0. UDP N acetylmuramoyl L alanyl gamma D glutamyl meso 2 6 diaminopimeloyl D alanyl D alanine undecaprenyl phosphate phospho N acetylmuramoyl pentapeptide transferase (EC 2.7.8.13), encoded by Latilactobacillus_curvatus_ELA214388__testmultiplegenomes.RAST.CDS.897.
- UDP-N-acetylglucosamine + Undecaprenyl-diphospho-N-acetylmuramoyl-L-alanyl-D-glutamyl-meso-2-6-diaminopimeloyl-D-alanyl-D-alanine ⇌ UDP + Undecaprenyl-diphospho-N-acetylmuramoyl--N-acetylglucosamine-L-ala-D-glu-meso-2-6-diaminopimeloyl-D-ala-D-ala in the cytosol_0. UDP N acetyl D glucosamine undecaprenyl diphospho N acetylmuramoyl L alanyl gamma D glutamyl meso 2 6 diaminopimeloyl D alanyl D alanine 4 beta N acetylglucosaminlytransferase (EC 2.4.1.227), encoded by Latilactobacillus_curvatus_ELA214388__testmultiplegenomes.RAST.CDS.895.
- UDP-N-acetylglucosamine + MurAc(oyl-L-Ala-D-gamma-Glu-L-Lys-D-Ala-D-Ala)-diphospho- undecaprenol ⇌ UDP + Undecaprenyl-diphospho-N-acetylmuramoyl-(N-acetylglucosamine)-L-alanyl-gamma-D-glutamyl-L-lysyl-D-alanyl-D-alanine in the cytosol_0. UDP N acetyl D glucosamine N acetyl alpha D muramyloyl L Ala gamma D Glu L Lys D Ala D Ala diphosphoundecaprenol 4 beta N acetylglucosaminlytransferase (EC 2.4.1.227), encoded by Latilactobacillus_curvatus_ELA214388__testmultiplegenomes.RAST.CDS.895.
- ATP + NH3 + Undecaprenyl-diphospho-N-acetylmuramoyl-(N-acetylglucosamine)-L-alanyl-gamma-D-glutamyl-L-lysyl-D-alanyl-D-alanine → ADP + Phosphate + H+ + Undecaprenyl-diphospho-N-acetylmuramoyl-(N-acetylglucosamine)-L-alanyl-D-isoglutaminyl-L-lysyl-D-alanyl-D-alanine in the cytosol_0. Undecaprenyl diphospho N acetylmuramoyl N acetylglucosamine L alanyl gamma D glutamyl L lysyl D alanyl D alanine ammonia ligase ADP forming (EC 6.3.5.-), encoded by Latilactobacillus_curvatus_ELA214388__testmultiplegenomes.RAST.CDS.279.
- H2O + Bactoprenyl diphosphate → Phosphate + 2 H+ + Undecaprenylphosphate in the cytosol_0. Undecaprenyl-diphosphate phosphohydrolase (EC 3.6.1.27), encoded by Latilactobacillus_curvatus_ELA214388__testmultiplegenomes.RAST.CDS.162.

Subsystem: Peptidoglycan biosynthesis